One subsystem of Path2Models BMID000000142204, a genome-scale metabolic model of Streptomyces venezuelae (strain ATCC 10712 / CBS 650.69 / DSM 40230 / JCM 4526 / NBRC 13096 / PD 04745): 15 reactions and 22 genes.
The model assigns no subsystems; reactions are grouped by the KEGG pathway of their KEGG reaction, so a group may be only a fragment of its pathway. Arrows are two-way because the pipeline did not curate directions.

reaction | equation | compartment | EC | gene rule | PMID
ATP:L-aspartate 4-phosphotransferase | ATP + L-aspartate(1-) ⇌ 4-phosphonato-L-aspartic acid(2-) + ADP | intracellular | 2.7.2.4 | SVEN_3372 | -
L-Aspartate-4-semialdehyde:NADP+ oxidoreductase (phosphorylating) | H(+) + 4-phosphonato-L-aspartic acid(2-) + NADPH ⇌ L-aspartate 4-semialdehyde + NADP(+) + phosphate | intracellular | 1.2.1.11 | SVEN_2427 or SVEN_3371 | -
L-Homoserine:NAD+ oxidoreductase | H(+) + NADH(2-) + L-aspartate 4-semialdehyde ⇌ L-homoserine zwitterion + NAD(+) | intracellular | 1.1.1.3 | SVEN_5006 | -
L-homoserine:NADP+ oxidoreductase | H(+) + L-aspartate 4-semialdehyde + NADPH ⇌ L-homoserine zwitterion + NADP(+) | intracellular | 1.1.1.3 | SVEN_5006 | -
2,3,4,5-Tetrahydrodipicolinate:NADP+ oxidoreductase | H(+) + NADPH + (S)-2,3-dihydrodipicolinate ⇌ (S)-2,3,4,5-tetrahydrodipicolinate(2-) + NADP(+) | intracellular | 1.3.1.26 | SVEN_5388 or SVEN_6782 | -
2,3,4,5-Tetrahydrodipicolinate:NAD+ oxidoreductase | H(+) + NADH(2-) + (S)-2,3-dihydrodipicolinate ⇌ (S)-2,3,4,5-tetrahydrodipicolinate(2-) + NAD(+) | intracellular | 1.3.1.26 | SVEN_5388 or SVEN_6782 | -
Succinyl-CoA:2,3,4,5-tetrahydropyridine-2,6-dicarboxylate N-succinyltransferase | H2O + (S)-2,3,4,5-tetrahydrodipicolinate(2-) + succinyl-CoA(5-) ⇌ CoA + L-2-succinylamino-6-oxoheptanedioate(3-) | intracellular | 2.3.1.117 | SVEN_1546 | -
N-Succinyl-L-2,6-diaminoheptanedioate:2-oxoglutarate amino-transferase | L-2-succinylamino-6-oxoheptanedioate(3-) + L-glutamate ⇌ N-(3-carboxylatopropionyl)-LL-2,6-diaminopimelate(2-) + 2-oxoglutarate | intracellular | 2.6.1.17 | SVEN_3422 | -
N-Succinyl-LL-2,6-diaminoheptanedioate amidohydrolase | succinate(2-) + (2S,6S)-2,6-diaminopimelic acid dizwitterion ⇌ N-(3-carboxylatopropionyl)-LL-2,6-diaminopimelate(2-) + H2O | intracellular | 3.5.1.18 | SVEN_4785 | -
L-aspartate-4-semialdehyde hydro-lyase [adding pyruvate and cyclizing; (2S,4S)-4-hydroxy-2,3,4,5-tetrahydrodipicolinate-forming] | pyruvate + L-aspartate 4-semialdehyde ⇌ H(+) + H2O + (4S)-4-hydroxy-2,3,4,5-tetrahydro-(2S)-dipicolinate | intracellular | 4.3.3.-, 4.3.3.7 | SVEN_1316 or SVEN_1544 or SVEN_5393 or SVEN_6627 or SVEN_7143 | -
UDP-N-acetylmuramoyl-L-alanyl-D-glutamyl-meso-2,6-diaminoheptanedioate:D-alanyl-D-alanine ligase(ADP-forming) | H(+) + UDP-N-acetylmuramoyl-L-alanyl-D-glutamyl-6-carboxy-L-lysyl-D-alanyl-D-alanine + ADP + phosphate ⇌ UDP-N-acetylmuramoyl-L-alanyl-D-gamma-glutamyl-meso-2,6-diaminoheptanedioate(4-) + ATP + D-alanyl-D-alanine | intracellular | 6.3.2.10, 6.3.2.15 | SVEN_1743 | -
UDP-N-acetylmuramoyl-L-alanyl-D-glutamate:(L)-meso-2,6-diaminoheptanedioate gamma-ligase (ADP-forming) | H(+) + UDP-N-acetylmuramoyl-L-alanyl-D-gamma-glutamyl-meso-2,6-diaminoheptanedioate(4-) + ADP + phosphate ⇌ ATP + meso-2,6-diaminopimelic acid dizwitterion + UDP-N-acetylmuramoyl-L-alanyl-D-glutamate(4-) | intracellular | 6.3.2.13 | SVEN_1744 | -
LL-2,6-Diaminoheptanedioate 2-epimerase | (2S,6S)-2,6-diaminopimelic acid dizwitterion ⇌ meso-2,6-diaminopimelic acid dizwitterion | intracellular | 5.1.1.7 | SVEN_5468 | -
meso-2,6-diaminoheptanedioate carboxy-lyase (L-lysine-forming) | H(+) + meso-2,6-diaminopimelic acid dizwitterion ⇌ CO(2) + L-lysinium(1+) | intracellular | 4.1.1.20 | SVEN_0350 or SVEN_2823 or SVEN_5005 or SVEN_6257 | -
2-Hydroxybutane-1,2,4-tricarboxylate hydro-lyase | H2O + but-1-ene-1,2,4-tricarboxylate ⇌ (2R)-homocitrate | intracellular | 4.2.1.114, 4.2.1.36, 4.2.1.79 | SVEN_5812 | -

Subsystem: Lysine biosynthesis